AGORA2 Lactobacillus paracasei subsp tolerans Lpl7: NAD metabolism
Organism: Lactobacillus paracasei subsp tolerans Lpl7
12 reactions and 13 genes.
Reactions are grouped by the subsystem they have in other AGORA2 strains.

reaction | equation | compartment | EC | gene rule | PMID
NAD Kinase | ATP + NAD+ -> ADP + H+ + NADP+ | cytoplasm | 2.7.1.23 | LPL7_RS10665 | -
NAD kinase (dTTP) | dTTP + NAD+ -> dTDP + H+ + NADP+ | cytoplasm | 2.7.1.23 | LPL7_RS10665 | -
nicotinamide-nucleotide adenylyltransferase | ATP + H+ + NMN -> NAD+ + Diphosphate | cytoplasm | 2.7.7.1, 2.7.7.18 | LPL7_RS12160 | -
NMN phosphatase | ADP + H+ + NMN -> ATP + N-Ribosylnicotinamide | cytoplasm | 3.1.3.2 | LPL7_RS12725 | -
Purine-Nucleoside Phosphorylase | phosphate + N-Ribosylnicotinamide <-> H+ + Nicotinamide + alpha-D-Ribose 1-phosphate | cytoplasm | 2.4.2.-, 2.4.2.1 | LPL7_RS02320 or WP_003589656.1 | -
nicotinamidase | H2O + Nicotinamide -> Nicotinate + Ammonium | cytoplasm | 3.5.1.19 | LPL7_RS04935 | -
NAPRTase | H+ + Nicotinate + 5-Phospho-alpha-D-ribose 1-diphosphate -> Nicotinate D-ribonucleotide + Diphosphate | cytoplasm | 2.4.2.11 | LPL7_RS02180 or WP_016365305.1 or LPL7_RS04940 or WP_032674977.1 | -
Nicotinate-Nucleotide Adenylyltransferase | ATP + H+ + Nicotinate D-ribonucleotide -> Deamino-NAD+ + Diphosphate | cytoplasm | 2.7.7.1, 2.7.7.18 | 1256230.3.403_4.peg | -
NAD synthase (nh3) | ATP + Deamino-NAD+ + Ammonium -> AMP + H+ + NAD+ + Diphosphate | cytoplasm | 6.3.1.5, 6.3.5.1 | 1256230.3.2594.peg | -
NAD Synthase (Glutamine-Hydrolysing) | ATP + Deamino-NAD+ + L-glutamine + H2O -> AMP + L-glutamate + H+ + NAD+ + Diphosphate | cytoplasm | 6.3.5.1 | WP_003594884.1 | -
Nicotinate-nucleotide dimethylbenzimidazole phosphoribosyltransferase | 5,6-Dimethylbenzimidazole + Nicotinate D-ribonucleotide -> N1-(5-Phospho-alpha-D-ribosyl)-5,6-dimethylbenzimidazole + H+ + Nicotinate | cytoplasm | 2.4.2.21 | - | -
nucleotide phosphatase | H+ + Nicotinate + alpha-D-Ribose 1-phosphate <-> Nicotinate D-ribonucleoside + phosphate | cytoplasm | 2.4.2.1 | LPL7_RS02320 or WP_003589656.1 | -